Riboflavin metabolism in Enterococcus mundtii
Subsystem of 53346.53 (emmamglass/Bacterial_Pathogens_GENRE_Database), a genome-scale metabolic model of Enterococcus mundtii. It holds 11 reactions and 19 genes.
The model file names no subsystems; reactions are grouped by the subsystem or pathway that their identifiers have in BiGG, VMH, KEGG or MetaCyc, so a group may be only a fragment of its pathway.
Gene identifiers with a prefix, such as vil:CFK37_10160, appear to be sequence matches in KEGG and can belong to other species.

1. 5-amino-6-(5-phosphoribitylamino)uracil phosphatase (rxn31834_c), EC 3.1.3.-, 3.1.3.104
   5-Amino-6--5-phosphoribitylaminouracil + H2O -> 4--1-D-Ribitylamino-5-aminouracil + Phosphate  (cytosol)
   Genes: vil:CFK37_10160 or bql:LL3_03721 or bco:Bcell_4192 or bsia:CWD84_19885 or lgz:NCTC10812_01789 or emu:EMQU_0998 or bthv:CQJ30_07105 or bmd:BMD_1929 or erm:EYR00_04730 or sks:FCN78_12655 or yro:CH64_298 or ble:BleG1_2559

2. 5-amino-6-(D-ribitylamino)uracil butanedionetransferase (rxn32021_c), EC 2.5.1.78
   3-4-dihydroxy-2-butanone4-phosphate + 4--1-D-Ribitylamino-5-aminouracil -> 6-7-Dimethyl-8--1-D-ribityllumazine + 2 H2O + Phosphate + H+  (cytosol)
   Genes: emu:EMQU_2344

3. 6,7-Dimethyl-8-(1-D-ribityl)lumazine:6,7-dimethyl-8-(1-D-ribityl) (rxn32591_c), EC 2.5.1.9
   H+ + 2 6-7-Dimethyl-8--1-D-ribityllumazine -> Riboflavin + 4--1-D-Ribitylamino-5-aminouracil  (cytosol)
   Genes: emu:EMQU_2346

4. ATP:riboflavin 5'-phosphotransferase (rxn32424_c), EC 2.7.1.26
   Riboflavin + ATP <-> ADP + FMN  (cytosol)
   Genes: sbr:SY1_23010 or emu:EMQU_1670

5. ATP:FMN adenylyltransferase (rxn33129_c), EC 2.7.7.2
   ATP + FMN -> FAD + PPi  (cytosol)
   Genes: sbr:SY1_23010 or emu:EMQU_1670

6. Fmn Hydrolase (rxn38689_c), EC 3.1.3.-, 3.1.3.102, 3.1.3.2
   H2O + FMN -> Phosphate + H+ + Riboflavin  (cytosol)
   Genes: lgz:NCTC10812_01789 or erm:EYR00_04730 or sks:FCN78_12655 or yro:CH64_298

7. CTP:riboflavin 5'-phosphotransferase (rxn14039_c), EC 2.7.1.161
   CTP + Riboflavin <-> FMN + CDP  (cytosol)
   Genes: ppac:PAP_07010

8. 5-Amino-6-(5-Phosphoribitylamino)Uracil:Nadp+ 1'-Oxidoreductase (rxn33143_c), EC 1.1.1.193
   NADP + 5-Amino-6--5-phosphoribitylaminouracil <-> NADPH + H+ + 5-Amino-6--5-phosphoribosylaminouracil  (cytosol)
   Genes: emu:EMQU_2347

9. 3,4-Dihydroxy-2-butanone 4-phosphate synthase (rxn32814_c), EC 4.1.99.12
   D-Ribulose5-phosphate -> Formate + H+ + 3-4-dihydroxy-2-butanone4-phosphate  (cytosol)
   Genes: emu:EMQU_2345

10. GTP 7,8-8,9-dihydrolase (diphosphate-forming) (rxn32287_c), EC 3.5.4.25
   3 H2O + GTP -> PPi + Formate + 3 H+ + 2,5-Diamino-6-(5'-phosphoribosylamino)-4-pyrimidineone  (cytosol)
   Genes: emu:EMQU_2345

11. 2,5-Diamino-6-hydroxy-4-(5-phosphoribosylamino)-pyrimidine 2-aminohydrolase (rxn32932_c), EC 3.5.4.26
   2,5-Diamino-6-(5'-phosphoribosylamino)-4-pyrimidineone + H2O + H+ -> 5-Amino-6--5-phosphoribosylaminouracil + NH3  (cytosol)
   Genes: emu:EMQU_2347

Genes: vil:CFK37_10160, bql:LL3_03721, bco:Bcell_4192, bsia:CWD84_19885, lgz:NCTC10812_01789, emu:EMQU_0998, bthv:CQJ30_07105, bmd:BMD_1929, erm:EYR00_04730, sks:FCN78_12655, yro:CH64_298, ble:BleG1_2559, sbr:SY1_23010, emu:EMQU_1670, emu:EMQU_2347, ppac:PAP_07010, emu:EMQU_2344, emu:EMQU_2345, emu:EMQU_2346